Biosynthesis of secondary metabolites - Microbacterium lushaniae (part 2 of 2)
KEGG pathway mlz01110
Organism: Microbacterium lushaniae (Prokaryotes > Bacteria > Actinomycetota > Microbacterium)
Genes are placed on KEGG's reference pathway by orthology. The organism may not use every step.

[Further reactions]
- Pyruvate <=> Acetyl-CoA. Pyruvate + CoA + NAD+ <=> Acetyl-CoA + CO2 + NADH + H+ (R00209, EC 1.2.1.104). Catalysed by pyruvate dehydrogenase E1 component: aceE (F6J85_09010); dihydrolipoyl dehydrogenase: lpdA; pyruvate dehydrogenase E2 component (dihydrolipoyllysine-residue acetyltransferase): sucB (F6J85_08820), F6J85_14715.
- Oxaloacetate <=> Phosphoenolpyruvate. GTP + Oxaloacetate <=> GDP + Phosphoenolpyruvate + CO2 (R00431, EC 4.1.1.32). Catalysed by phosphoenolpyruvate carboxykinase (GTP): F6J85_04305.
- Oxaloacetate <=> Phosphoenolpyruvate. ITP + Oxaloacetate <=> IDP + Phosphoenolpyruvate + CO2 (R00726, EC 4.1.1.32). Catalysed by phosphoenolpyruvate carboxykinase (GTP): F6J85_04305.
- Sinapyl alcohol <=> Syringyl lignin (R03919, EC 1.11.1.21). Catalysed by catalase-peroxidase: katG (F6J85_04845).
- Dopamine <=> 3,4-Dihydroxyphenylacetaldehyde. Dopamine + H2O + Oxygen <=> 3,4-Dihydroxyphenylacetaldehyde + Ammonia + Hydrogen peroxide (R04300, EC 1.4.3.21). Catalysed by primary-amine oxidase: F6J85_03060.
- L-Tyrosine <=> 3-(4-Hydroxyphenyl)pyruvate. L-Tyrosine + 2-Oxoglutarate <=> 3-(4-Hydroxyphenyl)pyruvate + L-Glutamate (R00734, EC 2.6.1.1, 2.6.1.9). Catalysed by aspartate aminotransferase: F6J85_13750; histidinol-phosphate aminotransferase: F6J85_05955, F6J85_17350.
- Coniferyl alcohol <=> Guaiacyl lignin (R02596, EC 1.11.1.21). Catalysed by catalase-peroxidase: katG.
- 4-Coumaryl alcohol <=> p-Hydroxyphenyl lignin (R04007, EC 1.11.1.21). Catalysed by catalase-peroxidase: katG.
- Isopentenyl diphosphate + Geranyl diphosphate <=> 2-cis,6-trans-Farnesyl diphosphate. Geranyl diphosphate + Isopentenyl diphosphate <=> 2-cis,6-trans-Farnesyl diphosphate + Diphosphate (R08528, EC 2.5.1.68). Catalysed by short-chain Z-isoprenyl diphosphate synthase: F6J85_11405.
- Dimethylallyl diphosphate <=> tRNA containing 6-isopentenyladenosine. Dimethylallyl diphosphate + tRNA adenine <=> Diphosphate + tRNA containing 6-isopentenyladenosine (R01122, EC 2.5.1.75). Catalysed by tRNA dimethylallyltransferase: miaA (F6J85_05920).
- Dimethylallyl diphosphate <=> 1-Hydroxy-2-methyl-2-butenyl 4-diphosphate. Dimethylallyl diphosphate + 2 Oxidized ferredoxin + H2O <=> 1-Hydroxy-2-methyl-2-butenyl 4-diphosphate + 2 Reduced ferredoxin + 2 H+ (R08210, EC 1.17.7.4). Catalysed by 4-hydroxy-3-methylbut-2-en-1-yl diphosphate reductase: F6J85_11360.
- (S)-2-Acetolactate <=> (R)-Acetoin. (S)-2-Acetolactate <=> (R)-Acetoin + CO2 (R02948, EC 4.1.1.5). Catalysed by acetolactate decarboxylase: F6J85_11965.
- L-Valine <=> 3-Methyl-2-oxobutanoic acid. L-Valine + Pyruvate <=> 3-Methyl-2-oxobutanoic acid + L-Alanine (R01215, EC 2.6.1.66). Catalysed by alanine-synthesizing transaminase: F6J85_04910.
- 2-Oxoglutarate <=> Succinyl-CoA. 2-Oxoglutarate + CoA + NAD+ <=> Succinyl-CoA + CO2 + NADH + H+ (R08549, EC 1.2.1.105). Catalysed by dihydrolipoyl dehydrogenase: lpdA; multifunctional 2-oxoglutarate metabolism enzyme: F6J85_04990.
- L-Glutamate <=> L-Glutamyl 5-phosphate. ATP + L-Glutamate <=> ADP + L-Glutamyl 5-phosphate (R00239, EC 2.7.2.11). Catalysed by glutamate 5-kinase: proB (F6J85_09445).
- L-Glutamate <=> N-Acetyl-L-glutamate. Acetyl-CoA + L-Glutamate <=> CoA + N-Acetyl-L-glutamate (R00259, EC 2.3.1.1). Catalysed by amino-acid N-acetyltransferase: F6J85_01315; glutamate N-acetyltransferase / amino-acid N-acetyltransferase: argJ (F6J85_06045).
- N-Acetyl-L-glutamate <=> N-Acetyl-L-glutamate 5-phosphate. ATP + N-Acetyl-L-glutamate <=> ADP + N-Acetyl-L-glutamate 5-phosphate (R02649, EC 2.7.2.8). Catalysed by acetylglutamate kinase: argB (F6J85_06050).
- Uroporphyrinogen I <=> Coproporphyrinogen I. Uroporphyrinogen I <=> Coproporphyrinogen I + 4 CO2 (R04972, EC 4.1.1.37). Catalysed by uroporphyrinogen decarboxylase: hemE.
- Coproporphyrinogen III <=> Coproporphyrin III. Coproporphyrinogen III + 3 Oxygen <=> Coproporphyrin III + 3 Hydrogen peroxide (R04178, EC 1.3.3.15). Catalysed by protoporphyrinogen/coproporphyrinogen III oxidase: hemG.
- Heme <=> Heme O. Heme + H2O + trans,trans-Farnesyl diphosphate <=> Heme O + Diphosphate (R07411, EC 2.5.1.141). Catalysed by heme o synthase: F6J85_07455.
- Heme O <=> Heme A. Heme O + H2O + 2 Acceptor <=> Heme A + 2 Reduced acceptor (R07412, EC 1.17.99.9). Catalysed by heme a synthase: F6J85_07460.
- Heme <=> Biliverdin. Heme + 6 Reduced ferredoxin + 3 Oxygen + 6 H+ <=> Biliverdin + Fe2+ + CO + 6 Oxidized ferredoxin + 3 H2O (R11579, EC 1.14.15.20). Catalysed by heme oxygenase (biliverdin-producing, ferredoxin): F6J85_17230.
- 3-Phospho-D-glycerate <=> 3-Phospho-D-glyceroyl phosphate. ATP + 3-Phospho-D-glycerate <=> ADP + 3-Phospho-D-glyceroyl phosphate (R01512, EC 2.7.2.3). Catalysed by phosphoglycerate kinase: F6J85_07405.
- 3-Phospho-D-glycerate <=> 3-Phosphonooxypyruvate. 3-Phospho-D-glycerate + NAD+ <=> 3-Phosphonooxypyruvate + NADH + H+ (R01513, EC 1.1.1.95). Catalysed by D-3-phosphoglycerate dehydrogenase / 2-oxoglutarate reductase: F6J85_02860, F6J85_10235.
- L-Serine <=> Pyruvate. L-Serine <=> Pyruvate + Ammonia (R00220, EC 4.3.1.19). Catalysed by threonine dehydratase: F6J85_11430.
- L-Serine <=> O-Phospho-L-serine. O-Phospho-L-serine + H2O <=> L-Serine + Orthophosphate (R00582, EC 3.1.3.3). Catalysed by phosphoserine phosphatase: serB (F6J85_07570).
- O-Phospho-L-serine <=> 3-Phosphonooxypyruvate. O-Phospho-L-serine + 2-Oxoglutarate <=> 3-Phosphonooxypyruvate + L-Glutamate (R04173, EC 2.6.1.52). Catalysed by phosphoserine aminotransferase: F6J85_12360.
- L-Serine <=> L-Cysteine. L-Serine + Hydrogen sulfide <=> L-Cysteine + H2O (R00891, EC 4.2.1.22). Catalysed by cystathionine beta-synthase: F6J85_13795.
- L-Serine <=> L-Cystathionine. L-Serine + L-Homocysteine <=> L-Cystathionine + H2O (R01290, EC 4.2.1.22). Catalysed by cystathionine beta-synthase: F6J85_13795.
- L-Cystathionine <=> L-Homocysteine. L-Cystathionine + H2O <=> L-Homocysteine + Ammonia + Pyruvate (R01286, EC 4.4.1.13). Catalysed by cysteine-S-conjugate beta-lyase: F6J85_07040, F6J85_07490.
- 2-(2'-Methylthio)ethylmalic acid <=> 3-(2'-Methylthio)ethylmalic acid (R08620, EC 4.2.1.170). Catalysed by 3-isopropylmalate/(R)-2-methylmalate dehydratase large subunit: leuC.
- 2-Oxo-5-methylthiopentanoic acid <=> Homomethionine. 2-Oxo-5-methylthiopentanoic acid + L-Amino acid <=> Homomethionine + 2-Oxo acid (R08622, EC 2.6.1.-). Catalysed by branched-chain amino acid aminotransferase: F6J85_10215.
- D-Glycerate <=> 2-Phospho-D-glycerate. D-Glycerate + ATP <=> 2-Phospho-D-glycerate + ADP (R08572, EC 2.7.1.165). Catalysed by glycerate 2-kinase: F6J85_15450.
- 2-Phospho-D-glycerate <=> Phosphoenolpyruvate. 2-Phospho-D-glycerate <=> Phosphoenolpyruvate + H2O (R00658, EC 4.2.1.11). Catalysed by enolase 1/2/3: F6J85_11510.
- 2-Phospho-D-glycerate <=> 3-Phospho-D-glycerate (R01518, EC 5.4.2.11). Catalysed by 2,3-bisphosphoglycerate-dependent phosphoglycerate mutase: F6J85_12615; 2,3-bisphosphoglycerate-dependent phosphoglycerate mutase: F6J85_07120.
- Ammonia <=> L-Glutamine. L-Glutamine + H2O <=> L-Glutamate + Ammonia (R00256, EC 3.5.1.2, 6.3.5.5). Catalysed by glutaminase: glsA (F6J85_05255), F6J85_08620; carbamoyl-phosphate synthase large subunit: carB; carbamoyl-phosphate synthase small subunit: carA; phosphoribosylformylglycinamidine synthase subunit PurQ / glutaminase: purQ (F6J85_00620).
- L-Proline <=> (S)-1-Pyrroline-5-carboxylate. L-Proline + NAD+ <=> (S)-1-Pyrroline-5-carboxylate + NADH + H+ (R01248, EC 1.5.1.2). Catalysed by pyrroline-5-carboxylate reductase: proC (F6J85_14355).
- L-Proline <=> (S)-1-Pyrroline-5-carboxylate. L-Proline + NADP+ <=> (S)-1-Pyrroline-5-carboxylate + NADPH + H+ (R01251, EC 1.5.1.2). Catalysed by pyrroline-5-carboxylate reductase: proC.
- L-Proline <=> (S)-1-Pyrroline-5-carboxylate. L-Proline + Quinone <=> (S)-1-Pyrroline-5-carboxylate + Hydroquinone (R01253, EC 1.5.5.2). Catalysed by RHH-type transcriptional regulator, proline utilization regulon repressor / proline dehydrogenase / delta 1-pyrroline-5-carboxylate dehydrogenase: F6J85_13960, F6J85_15850.
- ATP + Glycerol <=> ADP + sn-Glycerol 3-phosphate (R00847, EC 2.7.1.30). Catalysed by glycerol kinase: glpK (F6J85_05510).
- Links sn-Glycerol 3-phosphate and Glycerol. sn-Glycerol 3-phosphate + H2O <=> Glycerol + Orthophosphate (R00841, EC 3.1.3.21). Catalysed by glycerol-1-phosphatase: F6J85_06120.
- Links D-Glyceraldehyde and D-Glycerate. D-Glyceraldehyde + NAD+ + H2O <=> D-Glycerate + NADH + H+ (R01752, EC 1.2.1.3). Catalysed by aldehyde dehydrogenase (NAD+): F6J85_16440.
- Links Triacylglycerol and 1,2-Diacyl-sn-glycerol. Triacylglycerol + H2O <=> 1,2-Diacyl-sn-glycerol + Fatty acid (R02250, EC 3.1.1.3). Catalysed by triacylglycerol lipase: F6J85_03495.
- Phosphatidate <=> CDP-diacylglycerol. CTP + Phosphatidate <=> Diphosphate + CDP-diacylglycerol (R01799, EC 2.7.7.41). Catalysed by phosphatidate cytidylyltransferase: F6J85_09890.
- Phosphatidate <=> 1-Acyl-sn-glycerol 3-phosphate. Phosphatidate + CoA <=> 1-Acyl-sn-glycerol 3-phosphate + Acyl-CoA (R02241, EC 2.3.1.51). Catalysed by 1-acyl-sn-glycerol-3-phosphate acyltransferase: F6J85_05545, F6J85_06655.
- 1,2-Diacyl-sn-glycerol <=> Phosphatidate. ATP + 1,2-Diacyl-sn-glycerol <=> ADP + Phosphatidate (R02240, EC 2.7.1.107). Catalysed by diacylglycerol kinase (ATP): F6J85_15410.
- ADP <=> ATP. ATP + NDP <=> ADP + Nucleoside triphosphate (R00331, EC 2.7.4.6). Catalysed by nucleoside-diphosphate kinase: F6J85_09485.
- L-Ornithine <=> L-Glutamate 5-semialdehyde. L-Ornithine + 2-Oxoglutarate <=> L-Glutamate 5-semialdehyde + L-Glutamate (R00667, EC 2.6.1.13). Catalysed by ornithine--oxo-acid transaminase: rocD (F6J85_15840).
- L-Glutamate 5-semialdehyde <=> L-Glutamyl 5-phosphate. L-Glutamate 5-semialdehyde + Orthophosphate + NADP+ <=> L-Glutamyl 5-phosphate + NADPH + H+ (R03313, EC 1.2.1.41). Catalysed by glutamate-5-semialdehyde dehydrogenase: F6J85_09440.
- N-Acetyl-L-glutamate 5-semialdehyde <=> N-Acetyl-L-glutamate 5-phosphate. N-Acetyl-L-glutamate 5-semialdehyde + Orthophosphate + NADP+ <=> N-Acetyl-L-glutamate 5-phosphate + NADPH + H+ (R03443, EC 1.2.1.38). Catalysed by N-acetyl-gamma-glutamyl-phosphate reductase: F6J85_06040.
- N-Methylputrescine <=> 1-Methylpyrrolinium. N-Methylputrescine + Oxygen + H+ <=> 1-Methylpyrrolinium + Hydrogen peroxide + Ammonia (R04027, EC 1.4.3.21). Catalysed by primary-amine oxidase: F6J85_03060.
- sn-Glycerol 3-phosphate <=> Glycerone phosphate. sn-Glycerol 3-phosphate + NAD+ <=> Glycerone phosphate + NADH + H+ (R00842, EC 1.1.1.94). Catalysed by glycerol-3-phosphate dehydrogenase (NAD(P)+): F6J85_10100.
- sn-Glycerol 3-phosphate <=> Glycerone phosphate. sn-Glycerol 3-phosphate + NADP+ <=> Glycerone phosphate + NADPH + H+ (R00844, EC 1.1.1.94). Catalysed by glycerol-3-phosphate dehydrogenase (NAD(P)+): F6J85_10100.
- sn-Glycerol 3-phosphate <=> Glycerone phosphate. sn-Glycerol 3-phosphate + FAD <=> Glycerone phosphate + FADH2 (R00848, EC 1.1.5.3). Catalysed by glycerol-3-phosphate dehydrogenase: F6J85_05520, F6J85_13495.
- D-Ribulose 5-phosphate <=> D-Xylulose 5-phosphate (R01529, EC 5.1.3.1). Catalysed by ribulose-phosphate 3-epimerase: rpe (F6J85_08290).
- 2-Polyprenyl-6-methoxy-1,4-benzoquinone <=> 2-Polyprenyl-3-methyl-6-methoxy-1,4-benzoquinone. 2-Polyprenyl-6-methoxy-1,4-benzoquinone + S-Adenosyl-L-methionine <=> 2-Polyprenyl-3-methyl-6-methoxy-1,4-benzoquinone + S-Adenosyl-L-homocysteine (R08774). Catalysed by demethylmenaquinone methyltransferase / 2-methoxy-6-polyprenyl-1,4-benzoquinol methylase: F6J85_14080.
- D-Fructose 6-phosphate <=> D-Fructose 1,6-bisphosphate. ATP + D-Fructose 6-phosphate <=> ADP + D-Fructose 1,6-bisphosphate (R00756, EC 2.7.1.11). Catalysed by ATP-dependent phosphofructokinase / diphosphate-dependent phosphofructokinase: F6J85_05690.
- D-Fructose 1,6-bisphosphate <=> Glycerone phosphate + D-Glyceraldehyde 3-phosphate (R01068, EC 4.1.2.13). Catalysed by fructose-bisphosphate aldolase, class II: F6J85_08080, fbaA (F6J85_11345), F6J85_15625.
- D-Glyceraldehyde 3-phosphate <=> Glycerone phosphate (R01015, EC 5.3.1.1). Catalysed by triosephosphate isomerase (TIM): F6J85_02235, F6J85_07410.
- D-Glyceraldehyde 3-phosphate <=> 3-Phospho-D-glyceroyl phosphate. D-Glyceraldehyde 3-phosphate + Orthophosphate + NAD+ <=> 3-Phospho-D-glyceroyl phosphate + NADH + H+ (R01061, EC 1.2.1.12). Catalysed by glyceraldehyde 3-phosphate dehydrogenase (phosphorylating): F6J85_01655, gap (F6J85_07400), gap (F6J85_11995).
- D-Glyceraldehyde 3-phosphate + D-Fructose 6-phosphate <=> D-Erythrose 4-phosphate + D-Xylulose 5-phosphate. D-Fructose 6-phosphate + D-Glyceraldehyde 3-phosphate <=> D-Erythrose 4-phosphate + D-Xylulose 5-phosphate (R01067, EC 2.2.1.1). Catalysed by transketolase: F6J85_07450, F6J85_16475, F6J85_16480.
- D-Glyceraldehyde 3-phosphate + Sedoheptulose 7-phosphate <=> D-Xylulose 5-phosphate + D-Ribose 5-phosphate. Sedoheptulose 7-phosphate + D-Glyceraldehyde 3-phosphate <=> D-Ribose 5-phosphate + D-Xylulose 5-phosphate (R01641, EC 2.2.1.1). Catalysed by transketolase: F6J85_07450, F6J85_16475, F6J85_16480.
- D-Ribose 5-phosphate <=> 5-Phospho-alpha-D-ribose 1-diphosphate. ATP + D-Ribose 5-phosphate <=> AMP + 5-Phospho-alpha-D-ribose 1-diphosphate (R01049, EC 2.7.6.1). Catalysed by ribose-phosphate pyrophosphokinase: F6J85_11610.
- D-Ribose 5-phosphate <=> D-Ribulose 5-phosphate (R01056, EC 5.3.1.6). Catalysed by ribose 5-phosphate isomerase B: F6J85_02230, F6J85_09625.
- D-Glyceraldehyde 3-phosphate + Sedoheptulose 7-phosphate <=> D-Erythrose 4-phosphate + D-Fructose 6-phosphate. Sedoheptulose 7-phosphate + D-Glyceraldehyde 3-phosphate <=> D-Erythrose 4-phosphate + D-Fructose 6-phosphate (R08575, EC 2.2.1.2). Catalysed by transaldolase: F6J85_03575, tal (F6J85_07445).
- D-Fructose 6-phosphate <=> D-Fructose 1,6-bisphosphate. D-Fructose 1,6-bisphosphate + H2O <=> D-Fructose 6-phosphate + Orthophosphate (R00762, EC 3.1.3.11). Catalysed by fructose-1,6-bisphosphatase II: glpX (F6J85_11340).
- D-Fructose 6-phosphate <=> D-Fructose 1,6-bisphosphate. Diphosphate + D-Fructose 6-phosphate <=> Orthophosphate + D-Fructose 1,6-bisphosphate (R00764, EC 2.7.1.90). Catalysed by ATP-dependent phosphofructokinase / diphosphate-dependent phosphofructokinase: F6J85_05690.
- 2-Oxoadipate <=> Glutaryl-CoA. 2-Oxoadipate + CoA + NAD+ <=> Glutaryl-CoA + CO2 + NADH + H+ (R01933, EC 1.2.1.-). Catalysed by dihydrolipoyl dehydrogenase: lpdA.
- Glutaryl-CoA <=> Crotonoyl-CoA. Glutaryl-CoA + Electron-transferring flavoprotein <=> Crotonoyl-CoA + Reduced electron-transferring flavoprotein + CO2 (R02488, EC 1.3.8.6). Catalysed by glutaryl-CoA dehydrogenase: F6J85_03815, F6J85_15830, F6J85_16340.
- Deacetylcephalosporin C <=> Cephalosporin C. Cephalosporin C + H2O <=> Deacetylcephalosporin C + Acetate (R03062, EC 3.1.1.41). Catalysed by cephalosporin-C deacetylase: F6J85_04030, F6J85_06330.
- Indole <=> L-Tryptophan. L-Serine + Indole <=> L-Tryptophan + H2O (R00674, EC 4.2.1.20). Catalysed by tryptophan synthase alpha chain: F6J85_00225, F6J85_08245; tryptophan synthase beta chain: trpB.
- L-Arginine <=> Urea + L-Ornithine. L-Arginine + H2O <=> L-Ornithine + Urea (R00551, EC 3.5.3.1). Catalysed by arginase: F6J85_05155.
- Agmatine <=> N-Carbamoylputrescine. Agmatine + H2O <=> N-Carbamoylputrescine + Ammonia (R01416, EC 3.5.3.12). Catalysed by agmatine deiminase: F6J85_13120.
- Propanoyl-CoA <=> (S)-Methylmalonyl-CoA. ATP + Propanoyl-CoA + HCO3- <=> ADP + Orthophosphate + (S)-Methylmalonyl-CoA (R01859, EC 6.4.1.3). Catalysed by acetyl-CoA/propionyl-CoA/long-chain acyl-CoA carboxylase, biotin carboxylase, biotin carboxyl carrier protein: F6J85_04515; propionyl-CoA/long-chain acyl-CoA carboxylase carboxyl transferase subunit: F6J85_04550.
- Prephenate <=> 3-(4-Hydroxyphenyl)pyruvate. Prephenate + NAD+ <=> 3-(4-Hydroxyphenyl)pyruvate + CO2 + NADH + H+ (R01728, EC 1.3.1.12). Catalysed by prephenate dehydrogenase: F6J85_06180.
- Isocitrate <=> Oxalosuccinate. Isocitrate + NADP+ <=> Oxalosuccinate + NADPH + H+ (R01899, EC 1.1.1.42). Catalysed by isocitrate dehydrogenase: F6J85_04025.
- Oxalosuccinate <=> 2-Oxoglutarate. Oxalosuccinate <=> 2-Oxoglutarate + CO2 (R00268, EC 1.1.1.42). Catalysed by isocitrate dehydrogenase: F6J85_04025.
- (S)-Malate <=> Oxaloacetate. (S)-Malate + Quinone <=> Oxaloacetate + Hydroquinone (R00361, EC 1.1.5.4). Catalysed by malate dehydrogenase (quinone): F6J85_12965.
- (S)-Malate <=> Fumarate. (S)-Malate <=> Fumarate + H2O (R01082, EC 4.2.1.2). Catalysed by fumarate hydratase, class II: F6J85_11385.
- D-Glucose 1-phosphate <=> alpha-D-Glucose 6-phosphate (R00959, EC 5.4.2.2). Catalysed by phosphoglucomutase: F6J85_15445.
- alpha-D-Glucose 6-phosphate <=> beta-D-Glucose 6-phosphate (R02739, EC 5.3.1.9). Catalysed by glucose-6-phosphate isomerase: F6J85_07130, F6J85_07440.
- beta-D-Glucose 6-phosphate <=> D-Glucono-1,5-lactone 6-phosphate. beta-D-Glucose 6-phosphate + NADP+ <=> D-Glucono-1,5-lactone 6-phosphate + NADPH + H+ (R02736, EC 1.1.1.363, 1.1.1.49). Catalysed by glucose-6-phosphate 1-dehydrogenase: F6J85_07435, F6J85_16910.
- D-Glucono-1,5-lactone 6-phosphate <=> 6-Phospho-D-gluconate. D-Glucono-1,5-lactone 6-phosphate + H2O <=> 6-Phospho-D-gluconate (R02035, EC 3.1.1.31). Catalysed by 6-phosphogluconolactonase: pgl (F6J85_07425); 6-phosphogluconolactonase: F6J85_08150.
- 6-Phospho-D-gluconate <=> D-Ribulose 5-phosphate. 6-Phospho-D-gluconate + NADP+ <=> D-Ribulose 5-phosphate + CO2 + NADPH + H+ (R01528, EC 1.1.1.44). Catalysed by 6-phosphogluconate dehydrogenase: gndA (F6J85_11570), gnd (F6J85_13260).
- 6-Phospho-D-gluconate <=> D-Ribulose 5-phosphate. 6-Phospho-D-gluconate + NAD+ <=> D-Ribulose 5-phosphate + CO2 + NADH + H+ (R10221, EC 1.1.1.343). Catalysed by 6-phosphogluconate dehydrogenase: gndA, gnd.
- beta-D-Glucose 6-phosphate <=> D-Glucono-1,5-lactone 6-phosphate. beta-D-Glucose 6-phosphate + NAD+ <=> D-Glucono-1,5-lactone 6-phosphate + NADH + H+ (R10907, EC 1.1.1.363). Catalysed by glucose-6-phosphate 1-dehydrogenase: F6J85_07435, F6J85_16910.
- alpha-D-Glucose 6-phosphate <=> beta-D-Fructose 6-phosphate (R02740, EC 5.3.1.9). Catalysed by glucose-6-phosphate isomerase: F6J85_07130, F6J85_07440.
- alpha-D-Glucose 6-phosphate <=> D-Fructose 6-phosphate (R13199, EC 5.3.1.9). Catalysed by glucose-6-phosphate isomerase: F6J85_07130, F6J85_07440.
- D-Glucose 1-phosphate <=> D-Glucose 6-phosphate (R08639, EC 5.4.2.2). Catalysed by phosphoglucomutase: F6J85_15445.
- D-Glucose 6-phosphate <=> D-Glucose. ATP + D-Glucose <=> ADP + D-Glucose 6-phosphate (R00299, EC 2.7.1.2). Catalysed by glucokinase: F6J85_04065, F6J85_06650, F6J85_15290.
- D-Glucono-1,5-lactone <=> D-Gluconic acid. D-Glucono-1,5-lactone + H2O <=> D-Gluconic acid (R01519, EC 3.1.1.17). Catalysed by gluconolactonase: F6J85_14860.
- D-Gluconic acid <=> 6-Phospho-D-gluconate. ATP + D-Gluconic acid <=> ADP + 6-Phospho-D-gluconate (R01737, EC 2.7.1.12). Catalysed by gluconokinase: F6J85_14730.
- D-Glucose 6-phosphate <=> D-Fructose 6-phosphate (R00771, EC 5.3.1.9). Catalysed by glucose-6-phosphate isomerase: F6J85_07130, F6J85_07440.
- 1D-myo-Inositol 3-phosphate <=> myo-Inositol. 1D-myo-Inositol 3-phosphate + H2O <=> myo-Inositol + Orthophosphate (R01187, EC 3.1.3.25). Catalysed by myo-inositol-1(or 4)-monophosphatase: F6J85_13925.
- myo-Inositol <=> 2,4,6/3,5-Pentahydroxycyclohexanone. myo-Inositol + NAD+ <=> 2,4,6/3,5-Pentahydroxycyclohexanone + NADH + H+ (R01183, EC 1.1.1.18). Catalysed by myo-inositol 2-dehydrogenase / D-chiro-inositol 1-dehydrogenase: F6J85_03540.
- Starch <=> D-Glucose 1-phosphate. Starch + Orthophosphate <=> Amylose + D-Glucose 1-phosphate (R02111, EC 2.4.1.1). Catalysed by glycogen phosphorylase: F6J85_06585.
- L-Homoserine <=> O-Succinyl-L-homoserine. Succinyl-CoA + L-Homoserine <=> CoA + O-Succinyl-L-homoserine (R01777, EC 2.3.1.46). Catalysed by homoserine O-acetyltransferase/O-succinyltransferase: F6J85_05040.
- O-Succinyl-L-homoserine <=> Succinate + L-Cystathionine. O-Succinyl-L-homoserine + L-Cysteine <=> L-Cystathionine + Succinate (R03260, EC 2.5.1.48). Catalysed by cystathionine gamma-synthase: F6J85_13800.
- Succinate <=> Succinyl-CoA. ATP + Succinate + CoA <=> ADP + Orthophosphate + Succinyl-CoA (R00405, EC 6.2.1.5). Catalysed by succinyl-CoA synthetase alpha subunit: sucD (F6J85_03855); succinyl-CoA synthetase beta subunit: sucC (F6J85_03850).
- Succinate <=> Fumarate. Quinone + Succinate <=> Hydroquinone + Fumarate (R02164, EC 1.3.5.1). Catalysed by succinate dehydrogenase flavoprotein subunit: F6J85_04395; succinate dehydrogenase iron-sulfur subunit: F6J85_04390; succinate dehydrogenase cytochrome b subunit: sdhC (F6J85_04405); succinate dehydrogenase membrane anchor subunit: F6J85_04400.
- L-Threonine <=> Glycine. L-Threonine <=> Glycine + Acetaldehyde (R00751, EC 4.1.2.48). Catalysed by threonine aldolase: F6J85_02265.
- L-Threonine <=> 2-Oxobutanoate. L-Threonine <=> 2-Oxobutanoate + Ammonia (R00996, EC 4.3.1.19). Catalysed by threonine dehydratase: F6J85_11430.
- beta-Citronellol <=> (R)-(+)-Citronellal. beta-Citronellol + NAD+ <=> (R)-(+)-Citronellal + NADH + H+ (R10125, EC 1.1.1.-). Catalysed by citronellol/citronellal dehydrogenase: F6J85_16045.
- Penicillin <=> Penicilloic acid. Penicillin + H2O <=> Penicilloic acid (R06363, EC 3.5.2.6). Catalysed by beta-lactamase class A: F6J85_16810.
- Fe-coproporphyrin III <=> Coproporphyrin III. Fe-coproporphyrin III + 2 H+ <=> Coproporphyrin III + Fe2+ (R11329, EC 4.99.1.9). Catalysed by protoporphyrin/coproporphyrin ferrochelatase: F6J85_09630.
- Aminofructose 6-phosphate <=> Iminoerythrose 4-phosphate. Aminofructose 6-phosphate + D-Ribose 5-phosphate <=> Iminoerythrose 4-phosphate + Sedoheptulose 7-phosphate (R06590, EC 2.2.1.1). Catalysed by transketolase: F6J85_07450, F6J85_16475, F6J85_16480.
- Cadaverine <=> 5-Aminopentanal. Cadaverine + H2O + Oxygen <=> 5-Aminopentanal + Ammonia + Hydrogen peroxide (R06740, EC 1.4.3.21). Catalysed by primary-amine oxidase: F6J85_03060.
- AMP <=> ADP. ATP + AMP <=> 2 ADP (R00127, EC 2.7.4.3). Catalysed by adenylate kinase: F6J85_02615.
- IMP <=> 1-(5'-Phosphoribosyl)-5-formamido-4-imidazolecarboxamide. IMP + H2O <=> 1-(5'-Phosphoribosyl)-5-formamido-4-imidazolecarboxamide (R01127, EC 3.5.4.10). Catalysed by phosphoribosylaminoimidazolecarboxamide formyltransferase / IMP cyclohydrolase: purH (F6J85_03880).
- IMP <=> Xanthosine 5'-phosphate. IMP + NAD+ + H2O <=> Xanthosine 5'-phosphate + NADH + H+ (R01130, EC 1.1.1.205). Catalysed by IMP dehydrogenase: guaB (F6J85_03370), F6J85_03375.
- Xanthosine 5'-phosphate <=> Xanthine. Xanthosine 5'-phosphate + Diphosphate <=> Xanthine + 5-Phospho-alpha-D-ribose 1-diphosphate (R02142, EC 2.4.2.8). Catalysed by hypoxanthine phosphoribosyltransferase: hpt (F6J85_01200).
- Xanthosine 5'-phosphate <=> Xanthosine. Xanthosine 5'-phosphate + H2O <=> Xanthosine + Orthophosphate (R02719, EC 3.1.3.5). Catalysed by 5'-nucleotidase: F6J85_15070; 5'-nucleotidase: F6J85_16855.
- Xanthosine <=> Xanthine. Xanthosine + Orthophosphate <=> Xanthine + alpha-D-Ribose 1-phosphate (R02297, EC 2.4.2.1). Catalysed by purine-nucleoside phosphorylase: F6J85_04505; purine-nucleoside phosphorylase: deoD (F6J85_15035).
- (S)-Lactate <=> Pyruvate. (S)-Lactate + NAD+ <=> Pyruvate + NADH + H+ (R00703, EC 1.1.1.27). Catalysed by L-lactate dehydrogenase: F6J85_01475.
- Ethanol <=> Acetaldehyde. Ethanol + NAD+ <=> Acetaldehyde + NADH + H+ (R00754, EC 1.1.1.1). Catalysed by S-(hydroxymethyl)glutathione dehydrogenase / alcohol dehydrogenase: F6J85_16435; alcohol dehydrogenase, propanol-preferring: F6J85_17070.
- 5-Phosphoribosylamine <=> 5-Phospho-alpha-D-ribose 1-diphosphate. 5-Phosphoribosylamine + Diphosphate + L-Glutamate <=> L-Glutamine + 5-Phospho-alpha-D-ribose 1-diphosphate + H2O (R01072, EC 2.4.2.14). Catalysed by amidophosphoribosyltransferase: purF (F6J85_00695).
- L-Leucine <=> 4-Methyl-2-oxopentanoate. L-Leucine + 2-Oxoglutarate <=> 4-Methyl-2-oxopentanoate + L-Glutamate (R01090, EC 2.6.1.42). Catalysed by branched-chain amino acid aminotransferase: F6J85_10215.
- Butanoyl-CoA <=> Crotonoyl-CoA. Butanoyl-CoA + FAD <=> FADH2 + Crotonoyl-CoA (R01175, EC 1.3.3.6, 1.3.8.7). Catalysed by acyl-CoA oxidase: F6J85_00870; acyl-CoA dehydrogenase: F6J85_00760.
- alpha-D-Glucose <=> beta-D-Glucose (R01602, EC 5.1.3.3). Catalysed by aldose 1-epimerase: F6J85_14640.
- beta-D-Glucose <=> beta-D-Glucose 6-phosphate. ATP + beta-D-Glucose <=> ADP + beta-D-Glucose 6-phosphate (R01600, EC 2.7.1.2). Catalysed by glucokinase: F6J85_04065, F6J85_06650, F6J85_15290.
- beta-D-Glucose <=> beta-D-Glucose 6-phosphate. Polyphosphate + beta-D-Glucose <=> Polyphosphate + beta-D-Glucose 6-phosphate (R02187, EC 2.7.1.63). Catalysed by polyphosphate glucokinase: F6J85_08965.
- Apo-[acyl-carrier protein] <=> Acyl-carrier protein. CoA + Apo-[acyl-carrier protein] <=> Adenosine 3',5'-bisphosphate + Acyl-carrier protein (R01625, EC 2.7.8.7). Catalysed by holo-[acyl-carrier protein] synthase: F6J85_03255.
- alpha-D-Glucose <=> alpha-D-Glucose 6-phosphate. ATP + alpha-D-Glucose <=> ADP + alpha-D-Glucose 6-phosphate (R01786, EC 2.7.1.2). Catalysed by glucokinase: F6J85_04065, F6J85_06650, F6J85_15290.
- alpha-D-Glucose <=> alpha-D-Glucose 6-phosphate. Polyphosphate + alpha-D-Glucose <=> Polyphosphate + alpha-D-Glucose 6-phosphate (R02189, EC 2.7.1.63). Catalysed by polyphosphate glucokinase: F6J85_08965.
- N-Acetylornithine <=> N-Acetyl-L-glutamate 5-semialdehyde. N-Acetylornithine + 2-Oxoglutarate <=> N-Acetyl-L-glutamate 5-semialdehyde + L-Glutamate (R02283, EC 2.6.1.11). Catalysed by acetylornithine/N-succinyldiaminopimelate aminotransferase: F6J85_06055.
- Prunasin <=> Mandelonitrile. Prunasin + H2O <=> Mandelonitrile + D-Glucose (R02558, EC 3.2.1.21). Catalysed by beta-glucosidase: F6J85_08215; beta-glucosidase: F6J85_00645, F6J85_14470.
- (R,R)-Butane-2,3-diol <=> (R)-Acetoin. (R,R)-Butane-2,3-diol + NAD+ <=> (R)-Acetoin + NADH + H+ (R02946, EC 1.1.1.4). Catalysed by (R,R)-butanediol dehydrogenase / meso-butanediol dehydrogenase / diacetyl reductase: F6J85_15480.
- Prunasin <=> Amygdalin. Prunasin + D-Glucose <=> Amygdalin + H2O (R02985, EC 3.2.1.21). Catalysed by beta-glucosidase: F6J85_08215; beta-glucosidase: F6J85_00645, F6J85_14470.
- (S)-3-Hydroxybutanoyl-CoA <=> Crotonoyl-CoA. (S)-3-Hydroxybutanoyl-CoA <=> Crotonoyl-CoA + H2O (R03026, EC 4.2.1.150, 4.2.1.17). Catalysed by enoyl-CoA hydratase: F6J85_15920; short-chain-enoyl-CoA hydratase: F6J85_14835.
- (S)-2-Methylbutanoyl-CoA <=> 2-Methylbut-2-enoyl-CoA. (S)-2-Methylbutanoyl-CoA + Acceptor <=> 2-Methylbut-2-enoyl-CoA + Reduced acceptor (R03172, EC 1.3.8.5, 1.3.8.7). Catalysed by acyl-CoA dehydrogenase: F6J85_00760; short-chain 2-methylacyl-CoA dehydrogenase: F6J85_07650.
- Links (S)-2-Methylbutanoyl-CoA and CoA. (S)-2-Methylbutanoyl-CoA + Enzyme N6-(dihydrolipoyl)lysine <=> CoA + [Dihydrolipoyllysine-residue (2-methylpropanoyl)transferase] S-(2-methylbutanoyl)dihydrolipoyllysine (R03174, EC 2.3.1.168). Catalysed by 2-oxoisovalerate dehydrogenase E2 component (dihydrolipoyl transacylase): F6J85_07635, F6J85_17335.
- 5-Phosphoribosylamine <=> 5'-Phosphoribosylglycinamide. ATP + 5-Phosphoribosylamine + Glycine <=> ADP + Orthophosphate + 5'-Phosphoribosylglycinamide (R04144, EC 6.3.4.13). Catalysed by phosphoribosylamine---glycine ligase: purD (F6J85_00665).
- 5'-Phosphoribosylglycinamide <=> 5'-Phosphoribosyl-N-formylglycinamide. 10-Formyltetrahydrofolate + 5'-Phosphoribosylglycinamide <=> Tetrahydrofolate + 5'-Phosphoribosyl-N-formylglycinamide (R04325, EC 2.1.2.2). Catalysed by phosphoribosylglycinamide formyltransferase 1: F6J85_03875.
- 5'-Phosphoribosyl-N-formylglycinamide <=> 2-(Formamido)-N1-(5'-phosphoribosyl)acetamidine. ATP + 5'-Phosphoribosyl-N-formylglycinamide + L-Glutamine + H2O <=> ADP + Orthophosphate + 2-(Formamido)-N1-(5'-phosphoribosyl)acetamidine + L-Glutamate (R04463, EC 6.3.5.3). Catalysed by phosphoribosylformylglycinamidine synthase subunit PurS: purS (F6J85_00625); phosphoribosylformylglycinamidine synthase subunit PurQ / glutaminase: purQ; phosphoribosylformylglycinamidine synthase subunit PurL: purL (F6J85_00410).
- 2-(Formamido)-N1-(5'-phosphoribosyl)acetamidine <=> Aminoimidazole ribotide. ATP + 2-(Formamido)-N1-(5'-phosphoribosyl)acetamidine <=> ADP + Orthophosphate + Aminoimidazole ribotide (R04208, EC 6.3.3.1). Catalysed by phosphoribosylformylglycinamidine cyclo-ligase: F6J85_00690.
- Aminoimidazole ribotide <=> 5-Carboxyamino-1-(5-phospho-D-ribosyl)imidazole. ATP + Aminoimidazole ribotide + HCO3- <=> ADP + Orthophosphate + 5-Carboxyamino-1-(5-phospho-D-ribosyl)imidazole (R07404, EC 6.3.4.18). Catalysed by 5-(carboxyamino)imidazole ribonucleotide synthase: F6J85_04570.
- 5-Carboxyamino-1-(5-phospho-D-ribosyl)imidazole <=> 1-(5-Phospho-D-ribosyl)-5-amino-4-imidazolecarboxylate (R07405, EC 5.4.99.18). Catalysed by 5-(carboxyamino)imidazole ribonucleotide mutase: purE (F6J85_04575).
- 1-(5-Phospho-D-ribosyl)-5-amino-4-imidazolecarboxylate <=> 1-(5'-Phosphoribosyl)-5-amino-4-(N-succinocarboxamide)-imidazole. ATP + 1-(5-Phospho-D-ribosyl)-5-amino-4-imidazolecarboxylate + L-Aspartate <=> ADP + Orthophosphate + 1-(5'-Phosphoribosyl)-5-amino-4-(N-succinocarboxamide)-imidazole (R04591, EC 6.3.2.6). Catalysed by phosphoribosylaminoimidazole-succinocarboxamide synthase: F6J85_00660.
- 1-(5'-Phosphoribosyl)-5-amino-4-(N-succinocarboxamide)-imidazole <=> 1-(5'-Phosphoribosyl)-5-amino-4-imidazolecarboxamide. 1-(5'-Phosphoribosyl)-5-amino-4-(N-succinocarboxamide)-imidazole <=> Fumarate + 1-(5'-Phosphoribosyl)-5-amino-4-imidazolecarboxamide (R04559, EC 4.3.2.2). Catalysed by adenylosuccinate lyase: purB (F6J85_17375).
- 1-(5'-Phosphoribosyl)-5-amino-4-imidazolecarboxamide <=> 1-(5'-Phosphoribosyl)-5-formamido-4-imidazolecarboxamide. 10-Formyltetrahydrofolate + 1-(5'-Phosphoribosyl)-5-amino-4-imidazolecarboxamide <=> Tetrahydrofolate + 1-(5'-Phosphoribosyl)-5-formamido-4-imidazolecarboxamide (R04560, EC 2.1.2.3). Catalysed by phosphoribosylaminoimidazolecarboxamide formyltransferase / IMP cyclohydrolase: purH.
- (2S,3S)-3-Hydroxy-2-methylbutanoyl-CoA <=> 2-Methylbut-2-enoyl-CoA. (2S,3S)-3-Hydroxy-2-methylbutanoyl-CoA <=> 2-Methylbut-2-enoyl-CoA + H2O (R04204, EC 4.2.1.17). Catalysed by enoyl-CoA hydratase: F6J85_15920.
- 2-Octaprenyl-6-methoxy-1,4-benzoquinone <=> 2-Octaprenyl-3-methyl-6-methoxy-1,4-benzoquinone. 2-Octaprenyl-6-methoxy-1,4-benzoquinone + S-Adenosyl-L-methionine <=> 2-Octaprenyl-3-methyl-6-methoxy-1,4-benzoquinone + S-Adenosyl-L-homocysteine (R04990). Catalysed by demethylmenaquinone methyltransferase / 2-methoxy-6-polyprenyl-1,4-benzoquinol methylase: F6J85_14080.
- meso-2,3-Butanediol <=> (S)-Acetoin. meso-2,3-Butanediol + NAD+ <=> (S)-Acetoin + NADH + H+ (R10504, EC 1.1.1.-). Catalysed by (R,R)-butanediol dehydrogenase / meso-butanediol dehydrogenase / diacetyl reductase: F6J85_15480.
- Very-long-chain acyl-CoA <=> Very-long-chain alpha-carboxyacyl-CoA. ATP + Very-long-chain acyl-CoA + HCO3- <=> ADP + Orthophosphate + Very-long-chain alpha-carboxyacyl-CoA (R13256, EC 6.4.1.-). Catalysed by acetyl-CoA/propionyl-CoA/long-chain acyl-CoA carboxylase, biotin carboxylase, biotin carboxyl carrier protein: F6J85_04515; propionyl-CoA/long-chain acyl-CoA carboxylase carboxyl transferase subunit: F6J85_04550.
- UDP-glucose <=> D-Glucose 1-phosphate. UTP + D-Glucose 1-phosphate <=> Diphosphate + UDP-glucose (R00289, EC 2.7.7.9). Catalysed by UTP--glucose-1-phosphate uridylyltransferase: galU (F6J85_12015).
- D-Fructose <=> D-Fructose 6-phosphate. ATP + D-Fructose <=> ADP + D-Fructose 6-phosphate (R00760, EC 2.7.1.4). Catalysed by fructokinase: F6J85_13985.
- Sucrose <=> D-Fructose. Sucrose + H2O <=> D-Fructose + D-Glucose (R00801, EC 3.2.1.20). Catalysed by alpha-glucosidase: F6J85_00500.
- UDP-glucose <=> alpha,alpha'-Trehalose 6-phosphate. UDP-glucose + alpha-D-Glucose 6-phosphate <=> UDP + alpha,alpha'-Trehalose 6-phosphate (R02737, EC 2.4.1.15). Catalysed by trehalose 6-phosphate synthase: F6J85_10330.
- alpha,alpha'-Trehalose 6-phosphate <=> alpha,alpha-Trehalose. alpha,alpha'-Trehalose 6-phosphate + H2O <=> alpha,alpha-Trehalose + Orthophosphate (R02778, EC 3.1.3.12). Catalysed by trehalose 6-phosphate phosphatase: otsB (F6J85_10325).
- (S)-3-Methyl-2-oxopentanoic acid + Enzyme N6-(lipoyl)lysine <=> [Dihydrolipoyllysine-residue (2-methylpropanoyl)transferase] S-(2-methylbutanoyl)dihydrolipoyllysine + CO2 (R04225, EC 1.2.4.4). Catalysed by 2-oxoisovalerate dehydrogenase E1 component subunit alpha: F6J85_04200, pdhA (F6J85_07625), F6J85_17345; 2-oxoisovalerate dehydrogenase E1 component subunit beta: F6J85_04195, F6J85_07630; 2-oxoisovalerate dehydrogenase E1 component: F6J85_14710.
- Prephytoene diphosphate <=> all-trans-Phytoene + Diphosphate (R07270, EC 2.5.1.32). Catalysed by 15-cis-phytoene synthase: F6J85_10820.
- Enzyme N6-(dihydrolipoyl)lysine + NAD+ <=> Enzyme N6-(lipoyl)lysine + NADH + H+ (R07618, EC 1.8.1.4). Catalysed by dihydrolipoyl dehydrogenase: lpdA.

[Modules complete in this genome]
- Valine/isoleucine biosynthesis, pyruvate => valine / 2-oxobutanoate => isoleucine (M00019)
- Cysteine biosynthesis, serine => cysteine (M00021)
- Riboflavin biosynthesis, plants and bacteria, GTP => riboflavin/FMN/FAD (M00125)
- C10-C20 isoprenoid biosynthesis, bacteria (M00364)
- C10-C20 isoprenoid biosynthesis, archaea (M00365)
- Histidine biosynthesis, PRPP => histidine (M00026)
- C5 isoprenoid biosynthesis, non-mevalonate pathway (M00096)
- Leucine biosynthesis, 2-oxoisovalerate => 2-oxoisocaproate (M00432)
- dTDP-L-Rha biosynthesis, Glc-1P => dTDP-L-Rha (M00793)
- Ornithine-ammonia cycle (M00978)

[Related pathways]
- Glycolysis / Gluconeogenesis; Citrate cycle (TCA cycle); Pentose phosphate pathway; Ascorbate and aldarate metabolism; Ubiquinone and other terpenoid-quinone biosynthesis; Arginine biosynthesis; Purine metabolism; Alanine, aspartate and glutamate metabolism; Glycine, serine and threonine metabolism; Monobactam biosynthesis; Cysteine and methionine metabolism; Valine, leucine and isoleucine degradation; Valine, leucine and isoleucine biosynthesis; Lysine biosynthesis; Penicillin and cephalosporin biosynthesis; Carbapenem biosynthesis; Histidine metabolism; Tryptophan metabolism; Phenylalanine, tyrosine and tryptophan biosynthesis; Novobiocin biosynthesis; Cyanoamino acid metabolism; Starch and sucrose metabolism; Streptomycin biosynthesis; Polyketide sugar unit biosynthesis; Acarbose and validamycin biosynthesis; Glycerophospholipid metabolism; alpha-Linolenic acid metabolism; Glyoxylate and dicarboxylate metabolism; Butanoate metabolism; Riboflavin metabolism; Pantothenate and CoA biosynthesis; Porphyrin metabolism; Terpenoid backbone biosynthesis; Carotenoid biosynthesis; Biosynthesis of various plant secondary metabolites; Biosynthesis of enediyne antibiotics
